# Histidine metabolism - Polynucleobacter sp. KF022
KEGG pathway polk00340
Organism: Polynucleobacter sp. KF022 (Prokaryotes > Bacteria > Betaproteobacteria > Polynucleobacter)
Genes are placed on KEGG's reference pathway by orthology. The organism may not use every step.
Only part of this genome's gene assignments is listed here.
Class: Metabolism > Amino acid metabolism

Histidine biosynthesis, PRPP => histidine (module M00026, complete in this genome)
1. 5-Phospho-alpha-D-ribose 1-diphosphate <=> 1-(5-Phospho-D-ribosyl)-ATP. 1-(5-Phospho-D-ribosyl)-ATP + Diphosphate <=> ATP + 5-Phospho-alpha-D-ribose 1-diphosphate (R01071, EC 2.4.2.17). Catalysed by ATP phosphoribosyltransferase: hisG (PKF022_01020); ATP phosphoribosyltransferase regulatory subunit: hisZ (PKF022_07350).
2. 1-(5-Phospho-D-ribosyl)-ATP => Phosphoribosyl-AMP. 1-(5-Phospho-D-ribosyl)-ATP + H2O <=> Phosphoribosyl-AMP + Diphosphate (R04035, EC 3.6.1.31). Catalysed by phosphoribosyl-ATP pyrophosphohydrolase: hisE (PKF022_01100).
3. Phosphoribosyl-AMP => 5-(5-Phospho-D-ribosylaminoformimino)-1-(5-phosphoribosyl)-imidazole-4-carboxamide. Phosphoribosyl-AMP + H2O <=> 5-(5-Phospho-D-ribosylaminoformimino)-1-(5-phosphoribosyl)-imidazole-4-carboxamide (R04037, EC 3.5.4.19). Catalysed by phosphoribosyl-AMP cyclohydrolase: hisI (PKF022_01090).
4. 5-(5-Phospho-D-ribosylaminoformimino)-1-(5-phosphoribosyl)-imidazole-4-carboxamide <=> N-(5'-Phospho-D-1'-ribulosylformimino)-5-amino-1-(5''-phospho-D-ribosyl)-4-imidazolecarboxamide (R04640, EC 5.3.1.16). Catalysed by phosphoribosylformimino-5-aminoimidazole carboxamide ribotide isomerase: hisA (PKF022_01070).
5. N-(5'-Phospho-D-1'-ribulosylformimino)-5-amino-1-(5''-phospho-D-ribosyl)-4-imidazolecarboxamide => D-erythro-1-(Imidazol-4-yl)glycerol 3-phosphate. N-(5'-Phospho-D-1'-ribulosylformimino)-5-amino-1-(5''-phospho-D-ribosyl)-4-imidazolecarboxamide + L-Glutamine <=> D-erythro-1-(Imidazol-4-yl)glycerol 3-phosphate + 1-(5'-Phosphoribosyl)-5-amino-4-imidazolecarboxamide + L-Glutamate (R04558, EC 4.3.2.10). Catalysed by imidazole glycerol-phosphate synthase subunit HisF: hisF (PKF022_01080); imidazole glycerol-phosphate synthase subunit HisH: hisH (PKF022_01060).
6. D-erythro-1-(Imidazol-4-yl)glycerol 3-phosphate => 3-(Imidazol-4-yl)-2-oxopropyl phosphate. D-erythro-1-(Imidazol-4-yl)glycerol 3-phosphate <=> 3-(Imidazol-4-yl)-2-oxopropyl phosphate + H2O (R03457, EC 4.2.1.19). Catalysed by imidazoleglycerol-phosphate dehydratase: hisB (PKF022_01050).
7. 3-(Imidazol-4-yl)-2-oxopropyl phosphate <=> L-Histidinol phosphate. L-Histidinol phosphate + 2-Oxoglutarate <=> 3-(Imidazol-4-yl)-2-oxopropyl phosphate + L-Glutamate (R03243, EC 2.6.1.9). Catalysed by histidinol-phosphate aminotransferase: hisC (PKF022_01040), hisC2 (PKF022_13720).
8. L-Histidinol phosphate => L-Histidinol. Reaction R03013.
9. L-Histidinol => L-Histidinal. L-Histidinol + NAD+ <=> L-Histidinal + NADH + H+ (R03012, EC 1.1.1.23). Catalysed by histidinol dehydrogenase: hisD (PKF022_01030).
10. L-Histidinal => L-Histidine. L-Histidinal + H2O + NAD+ <=> L-Histidine + NADH + H+ (R01163, EC 1.1.1.23). Catalysed by histidinol dehydrogenase: hisD.

Further reactions
  L-Glutamate + L-Cysteine => gamma-L-Glutamyl-L-cysteine. ATP + L-Glutamate + L-Cysteine <=> ADP + Orthophosphate + gamma-L-Glutamyl-L-cysteine (R00894, EC 6.3.2.2). Catalysed by glutamate---cysteine ligase: gshA (PKF022_17550).

Modules complete in this genome
  Histidine biosynthesis, PRPP => histidine (M00026)
